One subsystem of mergedModel (LewisLabUCSD/celegans_reconciliation), a genome-scale metabolic model of Caenorhabditis elegans: 18 reactions and 20 genes.

- H2O + Coenzyme A + Flavin adenine dinucleotide oxidized + Nicotinamide adenine dinucleotide + Octadecenoyl-CoA (n-C18:1CoA) -> H+ + Flavin adenine dinucleotide reduced + Nicotinamide adenine dinucleotide - reduced + Acetyl-CoA + Palmitoleyl-coA in the mitochondrion. Beta oxidation of oleic acid (mitochondrial), encoded by (acdh-7 [WBGene00020812] or acdh-8 [WBGene00019406] or acdh-10 [WBGene00020366] or acdh-12 [WBGene00017125]) and ((ech-6 [WBGene00001155] or ech-7 [WBGene00001156]) or (ech-1.2 [WBGene00020347] or ech-1.1 [ech-1]) or ech-3 [WBGene00001152]) and ((ech-1.2 [WBGene00020347] or ech-1.1 [ech-1]) or (B0272.3 [WBGene00007129] or F54C8.1 [WBGene00010035] or ech-8 [WBGene00001157] or ech-9 [WBGene00001158] or hacd-1 [WBGene00019978])) and (hadb-1 [WBGene00015125] or acaa-2 [WBGene00009952]). GENE_LIST: acdh-10; acdh-12; F54C8.1; B0272.3; ech-8; ech-9; ech-6; ech-7; T08B2.7; ech-3; ech-1; acdh-7; B0303.3; hacd-1; acdh-8; F53A2.7
Equation: [m] : coa + h2o + nad + fad + odecoa = accoa + h + fadh2 + nadh + fa16p1n7coa
- 4 H2O + 4 Coenzyme A + 3 Flavin adenine dinucleotide oxidized + 4 Nicotinamide adenine dinucleotide + Palmitoleyl-coA -> 4 H+ + 3 Flavin adenine dinucleotide reduced + 4 Nicotinamide adenine dinucleotide - reduced + 4 Acetyl-CoA + Octanoyl-CoA (n-C8:0CoA) in the mitochondrion. Beta oxidation of palmitoleic acid (mitochondrial), encoded by (acdh-7 [WBGene00020812] or acdh-8 [WBGene00019406] or acdh-10 [WBGene00020366] or acdh-12 [WBGene00017125]) and (ech-4 [WBGene00001153] or B0272.4 [WBGene00007130]) and ((ech-6 [WBGene00001155] or ech-7 [WBGene00001156]) or (ech-1.2 [WBGene00020347] or ech-1.1 [ech-1]) or ech-3 [WBGene00001152]) and ((ech-1.2 [WBGene00020347] or ech-1.1 [ech-1]) or (B0272.3 [WBGene00007129] or F54C8.1 [WBGene00010035] or ech-8 [WBGene00001157] or ech-9 [WBGene00001158] or hacd-1 [WBGene00019978])) and (hadb-1 [WBGene00015125] or acaa-2 [WBGene00009952]). GENE_LIST: acdh-10; B0272.4; acdh-12; F54C8.1; B0272.3; ech-8; ech-9; ech-6; ech-7; ech-4; ech-3; acdh-8; acdh-7; B0303.3; ech-1; hacd-1; T08B2.7; F53A2.7
Equation: [m] : (4) coa + (4) h2o + (4) nad + (3) fad + fa16p1n7coa = (4) accoa + (4) h + (3) fadh2 + (4) nadh + occoa
- 5 H2O + 5 Coenzyme A + 4 Flavin adenine dinucleotide oxidized + 5 Nicotinamide adenine dinucleotide + Vaccenyl coenzyme A -> 5 H+ + 4 Flavin adenine dinucleotide reduced + 5 Nicotinamide adenine dinucleotide - reduced + 5 Acetyl-CoA + Octanoyl-CoA (n-C8:0CoA) in the mitochondrion. Beta oxidation of vaccenic acid (mitochondrial), encoded by (acdh-7 [WBGene00020812] or acdh-8 [WBGene00019406] or acdh-10 [WBGene00020366] or acdh-12 [WBGene00017125]) and (ech-4 [WBGene00001153] or B0272.4 [WBGene00007130]) and ((ech-6 [WBGene00001155] or ech-7 [WBGene00001156]) or (ech-1.2 [WBGene00020347] or ech-1.1 [ech-1]) or ech-3 [WBGene00001152]) and ((ech-1.2 [WBGene00020347] or ech-1.1 [ech-1]) or (B0272.3 [WBGene00007129] or F54C8.1 [WBGene00010035] or ech-8 [WBGene00001157] or ech-9 [WBGene00001158] or hacd-1 [WBGene00019978])) and (hadb-1 [WBGene00015125] or acaa-2 [WBGene00009952]). GENE_LIST: acdh-10; B0272.4; acdh-12; F54C8.1; B0272.3; ech-8; ech-9; ech-6; ech-7; ech-4; ech-3; acdh-8; acdh-7; B0303.3; ech-1; hacd-1; T08B2.7; F53A2.7
Equation: [m] : (5) coa + (5) h2o + (5) nad + (4) fad + vacccoa = (5) accoa + (5) h + (4) fadh2 + (5) nadh + occoa
- 2 H2O + 2 Coenzyme A + 2 Flavin adenine dinucleotide oxidized + 2 Nicotinamide adenine dinucleotide + linoleic coenzyme A -> 2 H+ + 2 Flavin adenine dinucleotide reduced + 2 Nicotinamide adenine dinucleotide - reduced + 2 Acetyl-CoA + Intermediary fatty acid C14:2 in the mitochondrion. Beta oxidation of linoleic acid (mitochondrial), encoded by (acdh-7 [WBGene00020812] or acdh-8 [WBGene00019406] or acdh-10 [WBGene00020366] or acdh-12 [WBGene00017125]) and ((ech-6 [WBGene00001155] or ech-7 [WBGene00001156]) or (ech-1.2 [WBGene00020347] or ech-1.1 [ech-1]) or ech-3 [WBGene00001152]) and ((ech-1.2 [WBGene00020347] or ech-1.1 [ech-1]) or (B0272.3 [WBGene00007129] or F54C8.1 [WBGene00010035] or ech-8 [WBGene00001157] or ech-9 [WBGene00001158] or hacd-1 [WBGene00019978])) and (hadb-1 [WBGene00015125] or acaa-2 [WBGene00009952]). GENE_LIST: acdh-10; acdh-12; F54C8.1; B0272.3; ech-8; ech-9; ech-6; ech-7; T08B2.7; ech-3; ech-1; acdh-7; B0303.3; hacd-1; acdh-8; F53A2.7
Equation: [m] : (2) coa + (2) h2o + (2) nad + (2) fad + lnlccoa = (2) accoa + (2) h + (2) fadh2 + (2) nadh + fa14p2n6coa
- 3 H2O + 3 Coenzyme A + 2 Flavin adenine dinucleotide oxidized + Nicotinamide adenine dinucleotide phosphate - reduced + 3 Nicotinamide adenine dinucleotide + Intermediary fatty acid C14:2 -> 2 H+ + 2 Flavin adenine dinucleotide reduced + 3 Nicotinamide adenine dinucleotide - reduced + Nicotinamide adenine dinucleotide phosphate + 3 Acetyl-CoA + Octanoyl-CoA (n-C8:0CoA) in the mitochondrion. Beta oxidation of intermediary fatty acid C14:2 (mitochondrial), encoded by (acdh-7 [WBGene00020812] or acdh-8 [WBGene00019406] or acdh-10 [WBGene00020366] or acdh-12 [WBGene00017125]) and (ech-4 [WBGene00001153] or B0272.4 [WBGene00007130]) and (decr-1.2 [WBGene00012177] or decr-1.3 [WBGene00011467]) and ((ech-6 [WBGene00001155] or ech-7 [WBGene00001156]) or (ech-1.2 [WBGene00020347] or ech-1.1 [ech-1]) or ech-3 [WBGene00001152]) and ((ech-1.2 [WBGene00020347] or ech-1.1 [ech-1]) or (B0272.3 [WBGene00007129] or F54C8.1 [WBGene00010035] or ech-8 [WBGene00001157] or ech-9 [WBGene00001158] or hacd-1 [WBGene00019978])) and (hadb-1 [WBGene00015125] or acaa-2 [WBGene00009952]). GENE_LIST: acdh-10; B0272.4; acdh-12; F54C8.1; B0272.3; ech-8; ech-9; ech-6; ech-7; T08B2.7; ech-3; ech-1; decr-1.2; acdh-7; B0303.3; acdh-8; decr-1.3; hacd-1; ech-4; F53A2.7
Equation: [m] : (3) coa + (3) h2o + (3) nad + (2) fad + nadph + fa14p2n6coa = (3) accoa + (2) h + (2) fadh2 + (3) nadh + nadp + occoa
- 2 H2O + 2 Coenzyme A + 2 Flavin adenine dinucleotide oxidized + 2 Nicotinamide adenine dinucleotide + dihomo-gamma-linolenyl coenzyme A -> 2 H+ + 2 Flavin adenine dinucleotide reduced + 2 Nicotinamide adenine dinucleotide - reduced + 2 Acetyl-CoA + Intermediary fatty acid C16:3 in the mitochondrion. Beta oxidation of eicosatrieonic acid (mitochondrial), encoded by (acdh-7 [WBGene00020812] or acdh-8 [WBGene00019406] or acdh-10 [WBGene00020366] or acdh-12 [WBGene00017125]) and ((ech-6 [WBGene00001155] or ech-7 [WBGene00001156]) or (ech-1.2 [WBGene00020347] or ech-1.1 [ech-1]) or ech-3 [WBGene00001152]) and ((ech-1.2 [WBGene00020347] or ech-1.1 [ech-1]) or (B0272.3 [WBGene00007129] or F54C8.1 [WBGene00010035] or ech-8 [WBGene00001157] or ech-9 [WBGene00001158] or hacd-1 [WBGene00019978])) and (hadb-1 [WBGene00015125] or acaa-2 [WBGene00009952]). GENE_LIST: acdh-10; acdh-12; F54C8.1; B0272.3; ech-8; ech-9; ech-6; ech-7; T08B2.7; ech-3; ech-1; acdh-7; B0303.3; hacd-1; acdh-8; F53A2.7
Equation: [m] : (2) coa + (2) h2o + (2) nad + (2) fad + dlnlcgcoa = (2) accoa + (2) h + (2) fadh2 + (2) nadh + fa16p3n6coa
- H2O + Coenzyme A + Flavin adenine dinucleotide oxidized + Nicotinamide adenine dinucleotide phosphate - reduced + Nicotinamide adenine dinucleotide + Intermediary fatty acid C16:3 -> Flavin adenine dinucleotide reduced + Nicotinamide adenine dinucleotide - reduced + Nicotinamide adenine dinucleotide phosphate + Acetyl-CoA + Intermediary fatty acid C14:2 in the mitochondrion. Beta oxidation of intermediary fatty acid C16:3 (mitochondrial), encoded by (acdh-7 [WBGene00020812] or acdh-8 [WBGene00019406] or acdh-10 [WBGene00020366] or acdh-12 [WBGene00017125]) and (ech-4 [WBGene00001153] or B0272.4 [WBGene00007130]) and (decr-1.2 [WBGene00012177] or decr-1.3 [WBGene00011467]) and ((ech-6 [WBGene00001155] or ech-7 [WBGene00001156]) or (ech-1.2 [WBGene00020347] or ech-1.1 [ech-1]) or ech-3 [WBGene00001152]) and ((ech-1.2 [WBGene00020347] or ech-1.1 [ech-1]) or (B0272.3 [WBGene00007129] or F54C8.1 [WBGene00010035] or ech-8 [WBGene00001157] or ech-9 [WBGene00001158] or hacd-1 [WBGene00019978])) and (hadb-1 [WBGene00015125] or acaa-2 [WBGene00009952]). GENE_LIST: acdh-10; B0272.4; acdh-12; F54C8.1; B0272.3; ech-8; ech-9; ech-6; ech-7; T08B2.7; ech-3; ech-1; decr-1.2; acdh-7; B0303.3; acdh-8; decr-1.3; hacd-1; ech-4; F53A2.7
Equation: [m] : coa + h2o + nad + nadph + fad + fa16p3n6coa = accoa + fadh2 + nadh + nadp + fa14p2n6coa
- 2 H2O + 2 Coenzyme A + Flavin adenine dinucleotide oxidized + 2 Nicotinamide adenine dinucleotide + C20:4-CoA -> 2 H+ + Flavin adenine dinucleotide reduced + 2 Nicotinamide adenine dinucleotide - reduced + 2 Acetyl-CoA + Intermediary fatty acid C16:3 in the mitochondrion. Beta oxidation of arachidonic acid (mitochondrial), encoded by (acdh-7 [WBGene00020812] or acdh-8 [WBGene00019406] or acdh-10 [WBGene00020366] or acdh-12 [WBGene00017125]) and (ech-4 [WBGene00001153] or B0272.4 [WBGene00007130]) and ((ech-6 [WBGene00001155] or ech-7 [WBGene00001156]) or (ech-1.2 [WBGene00020347] or ech-1.1 [ech-1]) or ech-3 [WBGene00001152]) and ((ech-1.2 [WBGene00020347] or ech-1.1 [ech-1]) or (B0272.3 [WBGene00007129] or F54C8.1 [WBGene00010035] or ech-8 [WBGene00001157] or ech-9 [WBGene00001158] or hacd-1 [WBGene00019978])) and (hadb-1 [WBGene00015125] or acaa-2 [WBGene00009952]). GENE_LIST: acdh-10; B0272.4; acdh-12; F54C8.1; B0272.3; ech-8; ech-9; ech-6; ech-7; ech-4; ech-3; acdh-8; acdh-7; B0303.3; ech-1; hacd-1; T08B2.7; F53A2.7
Equation: [m] : (2) coa + (2) h2o + (2) nad + fad + arachdcoa = (2) accoa + (2) h + fadh2 + (2) nadh + fa16p3n6coa
- 2 H2O + 2 Coenzyme A + 2 Flavin adenine dinucleotide oxidized + 2 Nicotinamide adenine dinucleotide + eicosatetranoyl coenzyme A -> 2 H+ + 2 Flavin adenine dinucleotide reduced + 2 Nicotinamide adenine dinucleotide - reduced + 2 Acetyl-CoA + Intermediary fatty acid C16:4 in the mitochondrion. Beta oxidation of eicosatetraeonic acid (mitochondrial), encoded by (acdh-7 [WBGene00020812] or acdh-8 [WBGene00019406] or acdh-10 [WBGene00020366] or acdh-12 [WBGene00017125]) and ((ech-6 [WBGene00001155] or ech-7 [WBGene00001156]) or (ech-1.2 [WBGene00020347] or ech-1.1 [ech-1]) or ech-3 [WBGene00001152]) and ((ech-1.2 [WBGene00020347] or ech-1.1 [ech-1]) or (B0272.3 [WBGene00007129] or F54C8.1 [WBGene00010035] or ech-8 [WBGene00001157] or ech-9 [WBGene00001158] or hacd-1 [WBGene00019978])) and (hadb-1 [WBGene00015125] or acaa-2 [WBGene00009952]). GENE_LIST: acdh-10; acdh-12; F54C8.1; B0272.3; ech-8; ech-9; ech-6; ech-7; T08B2.7; ech-3; ech-1; acdh-7; B0303.3; hacd-1; acdh-8; F53A2.7
Equation: [m] : (2) coa + (2) h2o + (2) nad + (2) fad + eicostetcoa = (2) accoa + (2) h + (2) fadh2 + (2) nadh + fa16p4n3coa
- 4 H2O + 4 Coenzyme A + 3 Flavin adenine dinucleotide oxidized + 2 Nicotinamide adenine dinucleotide phosphate - reduced + 4 Nicotinamide adenine dinucleotide + Intermediary fatty acid C16:4 -> 2 H+ + 3 Flavin adenine dinucleotide reduced + 4 Nicotinamide adenine dinucleotide - reduced + 2 Nicotinamide adenine dinucleotide phosphate + 4 Acetyl-CoA + Intermediary fatty acid C8:1 in the mitochondrion. Beta oxidation of intermediary fatty acid C16:4 (mitochondrial), encoded by (acdh-7 [WBGene00020812] or acdh-8 [WBGene00019406] or acdh-10 [WBGene00020366] or acdh-12 [WBGene00017125]) and (ech-4 [WBGene00001153] or B0272.4 [WBGene00007130]) and (decr-1.2 [WBGene00012177] or decr-1.3 [WBGene00011467]) and ((ech-6 [WBGene00001155] or ech-7 [WBGene00001156]) or (ech-1.2 [WBGene00020347] or ech-1.1 [ech-1]) or ech-3 [WBGene00001152]) and ((ech-1.2 [WBGene00020347] or ech-1.1 [ech-1]) or (B0272.3 [WBGene00007129] or F54C8.1 [WBGene00010035] or ech-8 [WBGene00001157] or ech-9 [WBGene00001158] or hacd-1 [WBGene00019978])) and (hadb-1 [WBGene00015125] or acaa-2 [WBGene00009952]). GENE_LIST: acdh-10; B0272.4; acdh-12; F54C8.1; B0272.3; ech-8; ech-9; ech-6; ech-7; T08B2.7; ech-3; ech-1; decr-1.2; acdh-7; B0303.3; acdh-8; decr-1.3; hacd-1; ech-4; F53A2.7
Equation: [m] : (4) coa + (4) h2o + (4) nad + (3) fad + (2) nadph + fa16p4n3coa = (4) accoa + (2) h + (3) fadh2 + (4) nadh + (2) nadp + fa8p1n3coa
- 2 H2O + 2 Coenzyme A + Flavin adenine dinucleotide oxidized + 2 Nicotinamide adenine dinucleotide + Intermediary fatty acid C8:1 -> 2 H+ + Flavin adenine dinucleotide reduced + 2 Nicotinamide adenine dinucleotide - reduced + 2 Acetyl-CoA + Butanoyl-CoA in the mitochondrion. Beta oxidation of intermediary fatty acid fa8p1n3, encoded by (acdh-7 [WBGene00020812] or acdh-8 [WBGene00019406] or acdh-10 [WBGene00020366]) and (ech-4 [WBGene00001153] or B0272.4 [WBGene00007130]) and ((ech-6 [WBGene00001155] or ech-7 [WBGene00001156]) or (ech-1.2 [WBGene00020347] or ech-1.1 [ech-1]) or ech-3 [WBGene00001152]) and ((ech-1.2 [WBGene00020347] or ech-1.1 [ech-1]) or (B0272.3 [WBGene00007129] or F54C8.1 [WBGene00010035] or ech-8 [WBGene00001157] or ech-9 [WBGene00001158] or hacd-1 [WBGene00019978])) and (hadb-1 [WBGene00015125] or acaa-2 [WBGene00009952]). GENE_LIST: acdh-10; B0272.4; F54C8.1; B0272.3; ech-8; ech-9; ech-6; ech-7; ech-4; ech-3; acdh-8; acdh-7; B0303.3; ech-1; hacd-1; T08B2.7; F53A2.7
Equation: [m] : (2) coa + (2) h2o + (2) nad + fad + fa8p1n3coa = (2) accoa + (2) h + fadh2 + (2) nadh + btcoa
- 2 H2O + 2 Coenzyme A + Flavin adenine dinucleotide oxidized + 2 Nicotinamide adenine dinucleotide + timnodonyl coenzyme A -> 2 H+ + Flavin adenine dinucleotide reduced + 2 Nicotinamide adenine dinucleotide - reduced + 2 Acetyl-CoA + Intermediary fatty acid C16:4 in the mitochondrion. Beta oxidation of eicosapentanoic acid (mitochondrial), encoded by (acdh-7 [WBGene00020812] or acdh-8 [WBGene00019406] or acdh-10 [WBGene00020366] or acdh-12 [WBGene00017125]) and (ech-4 [WBGene00001153] or B0272.4 [WBGene00007130]) and ((ech-6 [WBGene00001155] or ech-7 [WBGene00001156]) or (ech-1.2 [WBGene00020347] or ech-1.1 [ech-1]) or ech-3 [WBGene00001152]) and ((ech-1.2 [WBGene00020347] or ech-1.1 [ech-1]) or (B0272.3 [WBGene00007129] or F54C8.1 [WBGene00010035] or ech-8 [WBGene00001157] or ech-9 [WBGene00001158] or hacd-1 [WBGene00019978])) and (hadb-1 [WBGene00015125] or acaa-2 [WBGene00009952]). GENE_LIST: acdh-10; B0272.4; acdh-12; F54C8.1; B0272.3; ech-8; ech-9; ech-6; ech-7; ech-4; ech-3; acdh-8; acdh-7; B0303.3; ech-1; hacd-1; T08B2.7; F53A2.7
Equation: [m] : (2) coa + (2) h2o + (2) nad + fad + tmndnccoa = (2) accoa + (2) h + fadh2 + (2) nadh + fa16p4n3coa
- H2O + Coenzyme A + Flavin adenine dinucleotide oxidized + Nicotinamide adenine dinucleotide + Fatty acyl (C17:iso) coa -> H+ + Flavin adenine dinucleotide reduced + Nicotinamide adenine dinucleotide - reduced + Acetyl-CoA + Fatty acyl (C15:iso) coa in the mitochondrion. Beta oxidation of fa17p0iso (mitochondrial), encoded by (acdh-7 [WBGene00020812] or acdh-8 [WBGene00019406] or acdh-10 [WBGene00020366] or acdh-12 [WBGene00017125]) and ((ech-6 [WBGene00001155] or ech-7 [WBGene00001156]) or (ech-1.2 [WBGene00020347] or ech-1.1 [ech-1]) or ech-3 [WBGene00001152]) and ((ech-1.2 [WBGene00020347] or ech-1.1 [ech-1]) or (B0272.3 [WBGene00007129] or F54C8.1 [WBGene00010035] or ech-8 [WBGene00001157] or ech-9 [WBGene00001158] or hacd-1 [WBGene00019978])) and (hadb-1 [WBGene00015125] or acaa-2 [WBGene00009952]). GENE_LIST: acdh-10; acdh-12; F54C8.1; B0272.3; ech-8; ech-9; ech-6; ech-7; T08B2.7; ech-3; ech-1; acdh-7; B0303.3; hacd-1; acdh-8; F53A2.7
Equation: [m] : coa + h2o + nad + fad + fa17p0isocoa = accoa + h + fadh2 + nadh + fa15p0isocoa
- 3 H2O + 3 Coenzyme A + 3 Flavin adenine dinucleotide oxidized + 3 Nicotinamide adenine dinucleotide + Fatty acyl (C15:iso) coa -> 3 H+ + 3 Flavin adenine dinucleotide reduced + 3 Nicotinamide adenine dinucleotide - reduced + 3 Acetyl-CoA + Fatty acyl (C9:iso) coa in the mitochondrion. Beta oxidation of fa15p0iso (mitochondrial), encoded by (acdh-7 [WBGene00020812] or acdh-8 [WBGene00019406] or acdh-10 [WBGene00020366] or acdh-12 [WBGene00017125]) and ((ech-6 [WBGene00001155] or ech-7 [WBGene00001156]) or (ech-1.2 [WBGene00020347] or ech-1.1 [ech-1]) or ech-3 [WBGene00001152]) and ((ech-1.2 [WBGene00020347] or ech-1.1 [ech-1]) or (B0272.3 [WBGene00007129] or F54C8.1 [WBGene00010035] or ech-8 [WBGene00001157] or ech-9 [WBGene00001158] or hacd-1 [WBGene00019978])) and (hadb-1 [WBGene00015125] or acaa-2 [WBGene00009952]). GENE_LIST: acdh-10; acdh-12; F54C8.1; B0272.3; ech-8; ech-9; ech-6; ech-7; T08B2.7; ech-3; ech-1; acdh-7; B0303.3; hacd-1; acdh-8; F53A2.7
Equation: [m] : (3) coa + (3) h2o + (3) nad + (3) fad + fa15p0isocoa = (3) accoa + (3) h + (3) fadh2 + (3) nadh + fa9p0isocoa
- 2 H2O + 2 Coenzyme A + 2 Flavin adenine dinucleotide oxidized + 2 Nicotinamide adenine dinucleotide + Fatty acyl (C9:iso) coa -> 2 H+ + 2 Flavin adenine dinucleotide reduced + 2 Nicotinamide adenine dinucleotide - reduced + 2 Acetyl-CoA + Isovaleryl-CoA in the mitochondrion. Beta oxidation of fa9p0iso, encoded by (acdh-7 [WBGene00020812] or acdh-8 [WBGene00019406] or acdh-10 [WBGene00020366]) and ((ech-6 [WBGene00001155] or ech-7 [WBGene00001156]) or (ech-1.2 [WBGene00020347] or ech-1.1 [ech-1]) or ech-3 [WBGene00001152]) and ((ech-1.2 [WBGene00020347] or ech-1.1 [ech-1]) or (B0272.3 [WBGene00007129] or F54C8.1 [WBGene00010035] or ech-8 [WBGene00001157] or ech-9 [WBGene00001158] or hacd-1 [WBGene00019978])) and (hadb-1 [WBGene00015125] or acaa-2 [WBGene00009952]). GENE_LIST: acdh-10; F54C8.1; B0272.3; ech-8; ech-9; ech-6; ech-7; T08B2.7; ech-3; ech-1; acdh-7; B0303.3; hacd-1; acdh-8; F53A2.7
Equation: [m] : (2) coa + (2) h2o + (2) nad + (2) fad + fa9p0isocoa = (2) accoa + (2) h + (2) fadh2 + (2) nadh + ivcoa
- H2O + Coenzyme A + Flavin adenine dinucleotide oxidized + Nicotinamide adenine dinucleotide + cis-11,12-methyleneoctadecanoyl coa -> H+ + Flavin adenine dinucleotide reduced + Nicotinamide adenine dinucleotide - reduced + Acetyl-CoA + cis-9,10-methylenehexadecanoyl coa in the mitochondrion. Beta oxidation of fa19c11 (mitochondrial), encoded by (acdh-7 [WBGene00020812] or acdh-8 [WBGene00019406] or acdh-10 [WBGene00020366] or acdh-12 [WBGene00017125]) and ((ech-6 [WBGene00001155] or ech-7 [WBGene00001156]) or (ech-1.2 [WBGene00020347] or ech-1.1 [ech-1]) or ech-3 [WBGene00001152]) and ((ech-1.2 [WBGene00020347] or ech-1.1 [ech-1]) or (B0272.3 [WBGene00007129] or F54C8.1 [WBGene00010035] or ech-8 [WBGene00001157] or ech-9 [WBGene00001158] or hacd-1 [WBGene00019978])) and (hadb-1 [WBGene00015125] or acaa-2 [WBGene00009952]). GENE_LIST: acdh-10; acdh-12; F54C8.1; B0272.3; ech-8; ech-9; ech-6; ech-7; T08B2.7; ech-3; ech-1; acdh-7; B0303.3; hacd-1; acdh-8; F53A2.7
Equation: [m] : coa + h2o + nad + fad + fa19c11coa = accoa + h + fadh2 + nadh + fa17c9coa
- 3 H2O + 3 Coenzyme A + 3 Flavin adenine dinucleotide oxidized + 3 Nicotinamide adenine dinucleotide + cis-9,10-methylenehexadecanoyl coa -> 3 H+ + 3 Flavin adenine dinucleotide reduced + 3 Nicotinamide adenine dinucleotide - reduced + 3 Acetyl-CoA + cis-3,4-methylenedecanoyl coa in the mitochondrion. Beta oxidation of fa17c9 (mitochondrial), encoded by (acdh-7 [WBGene00020812] or acdh-8 [WBGene00019406] or acdh-10 [WBGene00020366] or acdh-12 [WBGene00017125]) and ((ech-6 [WBGene00001155] or ech-7 [WBGene00001156]) or (ech-1.2 [WBGene00020347] or ech-1.1 [ech-1]) or ech-3 [WBGene00001152]) and ((ech-1.2 [WBGene00020347] or ech-1.1 [ech-1]) or (B0272.3 [WBGene00007129] or F54C8.1 [WBGene00010035] or ech-8 [WBGene00001157] or ech-9 [WBGene00001158] or hacd-1 [WBGene00019978])) and (hadb-1 [WBGene00015125] or acaa-2 [WBGene00009952]). GENE_LIST: acdh-10; acdh-12; F54C8.1; B0272.3; ech-8; ech-9; ech-6; ech-7; T08B2.7; ech-3; ech-1; acdh-7; B0303.3; hacd-1; acdh-8; F53A2.7
Equation: [m] : (3) coa + (3) h2o + (3) nad + (3) fad + fa17c9coa = (3) accoa + (3) h + (3) fadh2 + (3) nadh + fa11c3coa
- H2O + Coenzyme A + Flavin adenine dinucleotide oxidized + Nicotinamide adenine dinucleotide + Stearoyl-CoA (n-C18:0CoA) -> H+ + Flavin adenine dinucleotide reduced + Nicotinamide adenine dinucleotide - reduced + Acetyl-CoA + Palmitoyl-CoA (n-C16:0CoA) in the mitochondrion. Beta oxidation of stcoa (mitochondrial), encoded by (acdh-7 [WBGene00020812] or acdh-8 [WBGene00019406] or acdh-10 [WBGene00020366] or acdh-12 [WBGene00017125]) and ((ech-6 [WBGene00001155] or ech-7 [WBGene00001156]) or (ech-1.2 [WBGene00020347] or ech-1.1 [ech-1]) or ech-3 [WBGene00001152]) and ((ech-1.2 [WBGene00020347] or ech-1.1 [ech-1]) or (B0272.3 [WBGene00007129] or F54C8.1 [WBGene00010035] or ech-8 [WBGene00001157] or ech-9 [WBGene00001158] or hacd-1 [WBGene00019978])) and (hadb-1 [WBGene00015125] or acaa-2 [WBGene00009952]). GENE_LIST: acdh-10; acdh-12; F54C8.1; B0272.3; ech-8; ech-9; ech-6; ech-7; T08B2.7; ech-3; ech-1; acdh-7; B0303.3; hacd-1; acdh-8; F53A2.7
Equation: [m] : coa + h2o + nad + fad + stcoa = accoa + h + fadh2 + nadh + pmtcoa

Subsystem: Mitochondrial fatty acid beta oxidation